Arginine and proline metabolism in Pseudomonas putida ND6
Subsystem of AGORA2 Pseudomonas putida ND6, a genome-scale metabolic model of Pseudomonas putida ND6, version 2.01. It holds 36 reactions and 47 genes.
Reactions are grouped by the subsystem they have in other AGORA2 strains.

1. 1-Pyrroline-4-hydroxy-2-carboxylate aminohydrolase (decyclizing) (1P4H2CBXLAH), EC 3.5.4.22
   1-Pyrroline-4-hydroxy-2-carboxylate + H2O + H+ ⇌ 2,5-Dioxopentanoate + Ammonium  (cytoplasm)
   Genes: YSA_RS20045
   MetaNetX MNXR93752

2. trans-4-Hydroxy-L-proline 2-epimerase (4HPROI), EC 5.1.1.8
   trans-4-hydroxy-L-proline ⇌ cis-4-Hydroxy-D-proline  (cytoplasm)
   Genes: YSA_RS20050
   MetaNetX MNXR85052

3. 5-deoxyadenosine nuclosidase (5DOAN)
   5-Deoxyadenosine + H2O → 5-deoxyribose + Adenine  (cytoplasm)

4. Trans-aconitate methyltransferase (ACONMT), EC 2.1.1.144
   trans-Aconitate + S-Adenosyl-L-methionine → E-3-carboxy-2-pentenedioate 6-methyl ester + S-Adenosyl-L-homocysteine  (cytoplasm)
   Genes: YSA_RS01690
   MetaNetX MNXR441

5. acetylornithine transaminase (ACOTA), EC 2.6.1.11
   N(2)-acetyl-L-ornithine + 2-Oxoglutarate ⇌ 2-acetamido-5-oxopentanoate + L-glutamate  (cytoplasm)
   Genes: 231023.4.2825_7.peg or 231023.4.4579_7.peg
   MetaNetX MNXR30610

6. glutamate 5-kinase (GLU5K), EC 2.7.2.11
   ATP + L-glutamate → ADP + L-Glutamate 5-phosphate  (cytoplasm)
   Genes: 231023.4.3080.peg
   MetaNetX MNXR32778

7. Glutamate-5-semialdehyde dehydrogenase, reversible (G5SDr), EC 1.2.1.41
   L-Glutamate 5-phosphate + H+ + NADPH ⇌ L-Glutamate 5-semialdehyde + NADP+ + phosphate  (cytoplasm)
   Genes: 231023.4.1782.peg
   MetaNetX MNXR2454

8. ornithine transacetylase (ORNTAC), EC 2.3.1.35
   N(2)-acetyl-L-ornithine + L-glutamate ⇌ N-acetyl-L-glutamate(2-) + Ornithine  (cytoplasm)
   Genes: 231023.4.2183_17.peg or 231023.4.69_17.peg
   MetaNetX MNXR32051

9. acetylglutamate kinase (ACGK), EC 2.7.2.8
   N-acetyl-L-glutamate(2-) + ATP → N-acetyl-L-gamma-glutamyl phosphate(3-) + ADP  (cytoplasm)
   Genes: 231023.4.1443_19_1.peg
   MetaNetX MNXR382

10. ornithine cyclodeaminase (ORNCD), EC 4.3.1.12
   Ornithine → Ammonium + L-proline  (cytoplasm)
   Genes: 231023.4.280.peg or 231023.4.31.peg or 231023.4.5131.peg
   MetaNetX MNXR83536

11. L-ProlineNADP+ 5-oxidoreductase (P5CRyr), EC 1.5.1.2
   NADP+ + L-proline ⇌ 1-Pyrroline-5-carboxylate + 2 H+ + NADPH  (cytoplasm)
   Genes: YSA_RS11405
   MetaNetX MNXR7299

12. L-ProlineNAD+ 5-Oxidoreductase (PRO1x), EC 1.5.1.2, 1.5.99.8
   NAD+ + L-proline → 1-Pyrroline-5-carboxylate + 2 H+ + NADH  (cytoplasm)
   Genes: YSA_RS11405
   Rhea 14108; KEGG R01248; MetaNetX MNXR102303

13. Proline Dehydrogenase (PROD2), EC 1.5.-.-, 1.5.99.8
   FAD + L-proline → 1-Pyrroline-5-carboxylate + FADH2 + H+  (cytoplasm)
   Genes: YSA_RS10565
   KEGG R10507; MetaNetX MNXR103187

14. ornithine transaminase (ORNTA), EC 2.6.1.13
   2-Oxoglutarate + Ornithine → L-Glutamate 5-semialdehyde + L-glutamate  (cytoplasm)
   MetaNetX MNXR32050

15. Adenosylmethionine Decarboxylase (ADMDC), EC 4.1.1.50
   S-Adenosyl-L-methionine + H+ → S-Adenosylmethioninamine + CO2  (cytoplasm)
   Rhea 15984; KEGG R00178; MetaNetX MNXR95455

16. allophanate hydrolase (ALPHNH), EC 3.5.1.54
   Allophanate + H2O + 3 H+ → 2 CO2 + 2 Ammonium  (cytoplasm)
   Genes: (YSA_RS20205 or YSA_RS25945) and (YSA_RS25950 or YSA_RS20210)
   MetaNetX MNXR81667

17. amidase (AMID), EC 3.5.1.4
   4-Guanidinobutanamide + H2O → 4-Guanidinobutanoate + Ammonium  (cytoplasm)
   Genes: YSA_RS15085 or YSA_RS17730 or YSA_RS19265 or YSA_RS01270
   MetaNetX MNXR81677

18. amidase (AMID2), EC 3.5.1.4
   H2O + 2-Phenylacetamide → Ammonium + phenylacetate  (cytoplasm)
   Genes: YSA_RS01270 or YSA_RS19265 or YSA_RS17730 or YSA_RS15085
   MetaNetX MNXR81678

19. amidase (AMID4), EC 3.5.1.4
   Acetamide + H2O → Acetate + Ammonium  (cytoplasm)
   Genes: YSA_RS01270 or YSA_RS19265 or YSA_RS17730 or YSA_RS15085
   MetaNetX MNXR81680

20. amidase (AMID5), EC 3.5.1.4
   Acrylamide + H2O → acrylate + Ammonium  (cytoplasm)
   Genes: YSA_RS15085 or YSA_RS01270 or YSA_RS17730 or YSA_RS19265
   MetaNetX MNXR81681

21. Arginine deiminase (ARGDA), EC 3.5.3.6
   L-arginine + H2O → L-citrulline + Ammonium  (cytoplasm)
   Genes: YSA_RS18460
   MetaNetX MNXR81722

22. arginine decarboxylase (ARGDC), EC 4.1.1.19
   L-arginine + H+ → agmatinium(2+) + CO2  (cytoplasm)
   Genes: YSA_RS16105
   MetaNetX MNXR778

23. Agmantine deiminase (AGMD), EC 3.5.3.12
   agmatinium(2+) + H2O → N-Carbamoylputrescine + Ammonium  (cytoplasm)
   Genes: YSA_RS14395
   MetaNetX MNXR81576

24. agmatinase (AGMT), EC 3.5.3.11
   agmatinium(2+) + H2O → Putrescine + Urea  (cytoplasm)
   Genes: YSA_RS03955
   MetaNetX MNXR558

25. urease (UREA), EC 3.5.1.5
   H2O + 2 H+ + Urea → CO2 + 2 Ammonium  (cytoplasm)
   Genes: (YSA_RS25565 and YSA_RS25555 and YSA_RS25560) or (YSA_RS25570 and YSA_RS25585 and YSA_RS25550 and YSA_RS25580)
   MetaNetX MNXR84402

26. Arginine succinyltransferase (AST), EC 2.3.1.109
   L-arginine + Succinyl-CoA → CoA + H+ + N2-Succinyl-L-arginine  (cytoplasm)
   Genes: YSA_RS20715
   MetaNetX MNXR879

27. Succinylarginine dihydrolase (SADH), EC 2.6.1.69
   2 H2O + 2 H+ + N2-Succinyl-L-arginine → CO2 + 2 Ammonium + N2-Succinyl-L-ornithine  (cytoplasm)
   Genes: YSA_RS20725
   MetaNetX MNXR84149

28. Succinylornithine transaminase (SOTA), EC 2.6.1.81
   2-Oxoglutarate + N2-Succinyl-L-ornithine → L-glutamate + N2-Succinyl-L-glutamate 5-semialdehyde  (cytoplasm)
   Genes: YSA_RS20705
   MetaNetX MNXR32423

29. Succinylglutamic semialdehyde dehydrogenase (SGSAD), EC 1.2.1.71
   H2O + NAD+ + N2-Succinyl-L-glutamate 5-semialdehyde → 2 H+ + NADH + N2-Succinyl-L-glutamate  (cytoplasm)
   Genes: YSA_RS20720
   MetaNetX MNXR4831

30. Succinylglutamate desuccinylase (SGDS), EC 3.5.1.96
   H2O + N2-Succinyl-L-glutamate → L-glutamate + Succinate  (cytoplasm)
   Genes: YSA_RS20735
   MetaNetX MNXR32394

31. Carbamate kinase (CBMKr), EC 2.7.2.2
   ATP + CO2 + Ammonium ⇌ ADP + Carbamoyl phosphate + 2 H+  (cytoplasm)
   Genes: YSA_RS18450
   MetaNetX MNXR81878

32. L-Erythro-4-Hydroxyglutamate:2-Oxoglutarate Aminotransferase (EHGLAT), EC 2.6.1.1
   2-Oxoglutarate + erythro-4-hydroxy-L-glutamate(1-) → 4-hydroxy-2-oxoglutarate(2-) + L-glutamate  (cytoplasm)
   Genes: YSA_RS24940 or YSA_RS15660 or YSA_RS12940 or YSA_RS01235
   MetaNetX MNXR33771

33. 2-dehydro-3-deoxy-phosphogluconate aldolase (DDPGA), EC 4.1.2.14
   4-hydroxy-2-oxoglutarate(2-) ⇌ glyoxylate + Pyruvate  (cytoplasm)
   Genes: YSA_RS18575 and YSA_RS18575
   MetaNetX MNXR1487

34. methylthioadenosine nucleosidase (MTAN), EC 3.2.2.16
   5-Methylthioadenosine + H2O → 5-Methylthio-D-ribose + Adenine  (cytoplasm)
   Genes: YSA_RS27595 and YSA_RS27595
   MetaNetX MNXR3638

35. 5-Methylthioribose-1-Phosphate Isomerase (MTRI), EC 5.3.1.23
   5-Methylthio-5-deoxy-D-ribose 1-phosphate ⇌ 5-Methylthio-5-deoxy-D-ribulose 1-phosphate  (cytoplasm)
   Genes: YSA_RS06160
   Rhea 19992; KEGG R04420; MetaNetX MNXR101759

36. Proline dehydrogenase (trans-4-Hydroxy-L-proline) (PROD3), EC 1.5.99.8
   trans-4-hydroxy-L-proline + FAD ⇌ L-1-Pyrroline-3-hydroxy-5-carboxylate + FADH2 + H+  (cytoplasm)
   Genes: YSA_RS10565
   MetaNetX MNXR85051

Genes: YSA_RS20045, YSA_RS20050, 231023.4.1443_19_1.peg, YSA_RS01690, 231023.4.2825_7.peg, 231023.4.4579_7.peg, YSA_RS14395, YSA_RS03955, YSA_RS20205, YSA_RS25945, YSA_RS25950, YSA_RS20210, YSA_RS15085, YSA_RS17730, YSA_RS19265, YSA_RS01270, YSA_RS18460, YSA_RS16105, YSA_RS20715, YSA_RS18450, YSA_RS18575, YSA_RS24940, YSA_RS15660, YSA_RS12940, YSA_RS01235, 231023.4.1782.peg, 231023.4.3080.peg, YSA_RS27595, YSA_RS06160, 231023.4.280.peg, 231023.4.31.peg, 231023.4.5131.peg, 231023.4.2183_17.peg, 231023.4.69_17.peg, YSA_RS11405, YSA_RS10565, YSA_RS20725, YSA_RS20735, YSA_RS20720, YSA_RS20705, YSA_RS25565, YSA_RS25555, YSA_RS25560, YSA_RS25570, YSA_RS25585, YSA_RS25550, YSA_RS25580